Biotin metabolism in Francisella tularensis subsp. tularensis (strain WY96-3418)
Subsystem of Path2Models BMID000000140585, a genome-scale metabolic model of Francisella tularensis subsp. tularensis (strain WY96-3418). It holds 16 reactions and 11 genes.
The model assigns no subsystems; reactions are grouped by the KEGG pathway of their KEGG reaction, so a group may be only a fragment of its pathway. Arrows are two-way because the pipeline did not curate directions.

reaction | equation | compartment | EC | gene rule | PMID
Biotinyl-5'-AMP:apo-[carboxylase] ligase (AMP-forming) | H(+) + AMP + Holo-[carboxylase] <-> biotinyl-5'-AMP + Apo-[carboxylase] | intracellular | 6.3.4.10, 6.3.4.11, 6.3.4.15, 6.3.4.9 | FTW_0828 or FTW_1593 | -
biotin:CoA ligase (AMP-forming) | H(+) + ATP + biotin <-> diphosphate(3-) + biotinyl-5'-AMP | intracellular | 6.2.1.11, 6.3.4.10, 6.3.4.11, 6.3.4.15, 6.3.4.9 | FTW_0828 or FTW_1593 | -
7,8-Diaminononanoate:carbon-dioxide cyclo-ligase | 3 H(+) + dethiobiotin(1-) + ADP + phosphate <-> 7,8-diaminononanoate cation + CO(2) + ATP | intracellular | 6.3.3.3 | FTW_2081 | -
6-Carboxyhexanoyl-CoA:L-alanine C-carboxyhexanoyltransferase (decarboxylating) | H(+) + L-alanine zwitterion + pimeloyl-CoA(5-) <-> 8-amino-7-oxononanoic acid zwitterion + CoA + CO(2) | intracellular | 2.3.1.47 | FTW_0830 | -
S-Adenosyl-L-methionine:8-amino-7-oxononanoate aminotransferase | 8-amino-7-oxononanoic acid zwitterion + S-adenosyl-L-methionine <-> 7,8-diaminononanoate cation + S-adenosyl-4-methylthio-2-oxobutanoate | intracellular | 2.6.1.62 | FTW_0832 | -
RXN-11484.c | 8-amino-7-oxononanoic acid zwitterion + CO(2) + holo-[acyl-carrier protein] <-> Pimelyl-[acyl-carrier protein] + L-alanine zwitterion | intracellular | 2.3.1.47 | FTW_0830 | -
glutaryl-[acp]-methyl-ester:malonyl-[acyl-carrier protein] C-acyltransferase (decarboxylating) | CO(2) + holo-[acyl-carrier protein] + 3-Ketopimeloyl-[acp] methyl ester <-> carboxyacetyl-[acyl-carrier protein] + Glutaryl-[acp] methyl ester | intracellular | 2.3.1.179, 2.3.1.41 | FTW_0514 | -
glutaryl-[acp]-methyl-ester:NADP+ oxidoreductase | H(+) + NADPH + Enoylglutaryl-[acp] methyl ester <-> NADP(+) + Glutaryl-[acp] methyl ester | intracellular | 1.3.1.10 | FTW_0579 | -
3-hydroxyglutaryl-[acp]-methyl-ester:NADP+ oxidoreductase | H(+) + NADPH + 3-Ketoglutaryl-[acp] methyl ester <-> NADP(+) + 3-Hydroxyglutaryl-[acp] methyl ester | intracellular | 1.1.1.100 | FTW_0516 | -
3-hydroxyglutaryl-[acp]-methyl-ester hydro-lyase | H2O + Enoylglutaryl-[acp] methyl ester <-> 3-Hydroxyglutaryl-[acp] methyl ester | intracellular | 4.2.1.59 | FTW_0356 | -
3-hydroxypimeloyl-[acp]-methyl-ester:NADP+ oxidoreductase | H(+) + NADPH + 3-Ketopimeloyl-[acp] methyl ester <-> NADP(+) + 3-Hydroxypimeloyl-[acp] methyl ester | intracellular | 1.1.1.100 | FTW_0516 | -
3-hydroxypimeloyl-[acp]-methyl-ester hydro-lyase | H2O + Enoylpimeloyl-[acp] methyl ester <-> 3-Hydroxypimeloyl-[acp] methyl ester | intracellular | 4.2.1.59 | FTW_0356 | -
pimelyl-[acyl-carrier protein]-methyl-ester:NADP+ oxidoreductase | H(+) + NADPH + Enoylpimeloyl-[acp] methyl ester <-> Pimelyl-[acyl-carrier protein] methyl ester + NADP(+) | intracellular | 1.3.1.10 | FTW_0579 | -
S-adenosyl-L-methionine:malonyl-CoA O-methyltransferase | H(+) + S-adenosyl-L-homocysteine + Malonyl-[acp] methyl ester <-> S-adenosyl-L-methionine + carboxyacetyl-[acyl-carrier protein] | intracellular | 2.1.1.197 | FTW_0829 | -
dethiobiotin:sulfur sulfurtransferase | 2 H(+) + dethiobiotin(1-) + 2 S-adenosyl-L-methionine + 2 e(-) + a sulfur acceptor <-> biotin + 2 5'-deoxyadenosine + 2 L-methionine zwitterion | intracellular | 2.8.1.6 | FTW_0831 | -
malonyl-[acyl-carrier protein]-methyl-ester:malonyl-[acyl-carrier protein] C-acyltransferase | CO(2) + holo-[acyl-carrier protein] + 3-Ketoglutaryl-[acp] methyl ester <-> carboxyacetyl-[acyl-carrier protein] + Malonyl-[acp] methyl ester | intracellular | 2.3.1.179, 2.3.1.41 | FTW_0514 | -